Organism: Escherichia coli (strain SE11)
Category: Metabolite Pathway / Metabolic
Propagated by homology from SMP0641400

Summary:
Phospholipids are membrane components in E. coli. The major phospholipids of E. coli are phosphatidylethanolamine, phosphatidylglycerol, and cardiolipin. All phospholipids contain sn-glycerol-3-phosphate esterified with fatty acids at the sn-1 and sn-2 positions. The reaction starts from a glycerone phosphate (dihydroxyacetone phosphate) produced in glycolysis. The glycerone phosphate is transformed into an sn-glycerol 3-phosphate (glycerol 3 phosphate) by NADPH-driven glycerol-3-phosphate dehydrogenase. sn-Glycerol 3-phosphate is transformed to a 1-acyl-sn-glycerol 3-phosphate (lysophosphatidic acid). This can be achieved by an sn-glycerol-3-phosphate acyltransferase that interacts either with a long-chain acyl-CoA or with an acyl-[acp]. The 1-acyl-sn-glycerol 3-phosphate is transformed into a 1,2-diacyl-sn-glycerol 3-phosphate (phosphatidic acid) through a 1-acylglycerol-3-phosphate O-acyltransferase. This compound is then converted into a CPD-diacylglycerol through a CTP phosphatidate cytididyltransferase. CPD-diacylglycerol can be transformed either into an L-1-phosphatidylserine or an L-1-phosphatidylglycerol-phosphate through a phosphatidylserine synthase or a phosphatidylglycerophosphate synthase, respectively. The L-1-phosphatidylserine transforms into L-1-phosphatidylethanolamine through a phosphatidylserine decarboxylase. On the other hand, L-1-phosphatidylglycerol-phosphate gets transformed into an L-1-phosphatidyl-glycerol through a phosphatidylglycerophosphatase. These 2 products combine to produce a cardiolipin and an ethanolamine. The L-1 phosphatidyl-glycerol can also interact with cardiolipin synthase resulting in a glycerol and a cardiolipin.

Pathway: Cardiolipin Biosynthesis CL(14:0/12:0(3-OH)/14:0/12:0(3-OH)) (SMP0670165)